iCW773 (harounbensaadi/GSM-Corynebacterium-glutamicum): genome-scale metabolic model of Corynebacterium glutamicum ATCC 13032
File iCW773.xml in the GitHub repository harounbensaadi/GSM-Corynebacterium-glutamicum.

The model has 1207 reactions, 949 metabolites and 773 genes. Metabolites by compartment: cytosol 737, extracellular space 212.
The model file names no subsystems; reactions are grouped by the subsystem or pathway that their identifiers have in BiGG, VMH, KEGG or MetaCyc, so a group may be only a fragment of its pathway.

Subsystems (reactions, genes):
- Transport, Inner Membrane: 163, 82
- Exchange and demand reactions: 162, 0
- Cofactor and Prosthetic Group Biosynthesis: 109, 114
- Cell Envelope Biosynthesis: 106, 38
- Nucleotide Salvage Pathway: 84, 34
- Reactions with no subsystem: 66, 47
- Transport, Outer Membrane Porin: 60, 14
- Alternate Carbon Metabolism: 53, 63
- Glycerophospholipid metabolism: 41, 15
- Oxidative Phosphorylation: 37, 30
- Inorganic Ion Transport and Metabolism: 34, 52
- Purine and Pyrimidine Biosynthesis: 23, 23
- Arginine and proline metabolism: 21, 28
- tRNA charging: 21, 79
- Tyrosine, Tryptophan, and Phenylalanine Metabolism: 19, 21
- Glycolysis / Gluconeogenesis: 18, 25
- Membrane Lipid Metabolism: 15, 11
- Valine, leucine, and isoleucine metabolism: 15, 11
- Transport: 13, 1
- Citric Acid Cycle: 13, 13
- Threonine and Lysine Metabolism: 13, 15
- Histidine metabolism: 10, 12
- Cysteine Metabolism: 9, 11
- Alanine and Aspartate Metabolism: 8, 7
- Anaplerotic Reactions: 8, 7
- Murein Biosynthesis: 8, 6
- Pentose phosphate pathway: 8, 7
- Transport, periplasmatic: 8, 2
- Glycine and Serine Metabolism: 7, 7
- Methionine Metabolism: 7, 11
- Pyruvate metabolism: 7, 9
- Nitrogen metabolism: 6, 6
- Folate Metabolism: 6, 4
- Transport, Outer Membrane: 6, 3
- Glutamate metabolism: 5, 6
- Lipopolysaccharide Biosynthesis / Recycling: 2, 5
- Methylglyoxal Metabolism: 2, 2
- Biomass and maintenance functions: 2, 0
- ROS Detoxification: 2, 2
- Glycine, serine and threonine metabolism: 1, 1
- Alternate Carbon and Nitrogen source, Amines and Polyamines Metabolism: 1, 1
- Butanoate metabolism: 1, 1
- Sulfur metabolism: 1, 2
- Fatty acid biosynthesis: 1, 0
- Glyoxylate Metabolism: 1, 1
- Inositol phosphate metabolism: 1, 1
- Murein Recycling: 1, 1
- Nucleotide Metabolism: 1, 1
- Respiration: 1, 0

Biomass reaction cgl biomass objective function (ATCC13032): 0.098705 arabino + 47.7 ATP + 0.01039 DNA + 47.7 H2O + 0.062224 ions + 0.10598 mycoli + 0.098705 peptid + 0.029092 phosph + 0.54028 protein + 0.05195 RNA c + 0.002679 soluble_pool => 47.7 ADP + Biomass: total + 47.7 H+ + 47.7 Phosphate